PS_utrecht_gapfilled_RCH2-oxoglutarate (NJPBioInfoProjects/bf768_final_project_psimiae_database): Amino sugar and nucleotide sugar metabolism
Organism: an organism or community that the file does not name
3 reactions.
The model file names no subsystems; reactions are grouped by the subsystem or pathway that their identifiers have in BiGG, VMH, KEGG or MetaCyc, so a group may be only a fragment of its pathway.

1. Phosphoenolpyruvate:UDP-N-acetyl-D-glucosamine 1-carboxyvinyl-transferase, EC 2.5.1.7
   Phosphoenolpyruvate + UDP-N-acetylglucosamine -> Phosphate + UDP-N-acetylglucosamine enolpyruvate  (cytosol)
   Rhea 18682, 18684; KEGG R00660; MetaNetX MNXR105032

2. UDP-N-acetylmuramate:NADP+ oxidoreductase, EC 1.3.1.98, 1.1.1.158
   UDP-N-acetylglucosamine enolpyruvate + H+ + NADPH -> UDP-MurNAc + NADP  (cytosol)
   Rhea 12251, 12250; KEGG R03192; MetaNetX MNXR141983, MNXR105041

3. Acetyl-CoA:D-glucosamine-1-phosphate N-acetyltransferase, EC 2.3.1.157
   D-Glucosamine1-phosphate + Acetyl-CoA -> H+ + N-Acetyl-D-glucosamine1-phosphate + CoA  (cytosol)
   Rhea 13728; KEGG R05332; MetaNetX MNXR109490, MNXR138455